A KEGG organism pathway
Organism: Clostridium saccharobutylicum (Prokaryotes > Bacteria > Clostridia > Clostridium)
Genes are placed on KEGG's reference pathway by orthology. The organism may not use every step.

[Reaction sequence 1]
1) Pyruvate => (S)-2-Acetolactate. (S)-2-Acetolactate + CO2 <=> 2 Pyruvate (R00226, EC 2.2.1.6). Catalysed by acetolactate synthase I/II/III large subunit: ilvB1 (CLSA_c02730), ilvB2 (CLSA_c17280); acetolactate synthase I/III small subunit: ilvH (CLSA_c02670), CLSA_c17270.
2) (S)-2-Acetolactate <=> 3-Hydroxy-3-methyl-2-oxobutanoic acid (R05071, EC 1.1.1.86). Catalysed by ketol-acid reductoisomerase: ilvC (CLSA_c02740).
3) 3-Hydroxy-3-methyl-2-oxobutanoic acid => (R)-2,3-Dihydroxy-3-methylbutanoate. (R)-2,3-Dihydroxy-3-methylbutanoate + NADP+ <=> 3-Hydroxy-3-methyl-2-oxobutanoic acid + NADPH + H+ (R04440, EC 1.1.1.86). Catalysed by ketol-acid reductoisomerase: ilvC.
- Alternative to steps 2-3: (S)-2-Acetolactate => (R)-2,3-Dihydroxy-3-methylbutanoate. (R)-2,3-Dihydroxy-3-methylbutanoate + NADP+ <=> (S)-2-Acetolactate + NADPH + H+ (R04439, EC 1.1.1.86). Catalysed by ketol-acid reductoisomerase: ilvC.
4) (R)-2,3-Dihydroxy-3-methylbutanoate => 3-Methyl-2-oxobutanoic acid. (R)-2,3-Dihydroxy-3-methylbutanoate <=> 3-Methyl-2-oxobutanoic acid + H2O (R04441, EC 4.2.1.9). Catalysed by dihydroxy-acid dehydratase: ilvD (CLSA_c02720).
5) 3-Methyl-2-oxobutanoic acid <=> L-Valine. L-Valine + 2-Oxoglutarate <=> 3-Methyl-2-oxobutanoic acid + L-Glutamate (R01214, EC 2.6.1.42). Catalysed by branched-chain amino acid aminotransferase: ilvE2 (CLSA_c12870), CLSA_c39860.
6) New starting compound: 2-Oxobutanoate => (S)-2-Aceto-2-hydroxybutanoate. Pyruvate + 2-Oxobutanoate <=> (S)-2-Aceto-2-hydroxybutanoate + CO2 (R08648, EC 2.2.1.6). Catalysed by acetolactate synthase I/II/III large subunit: ilvB1, ilvB2; acetolactate synthase I/III small subunit: ilvH, CLSA_c17270.
7) (S)-2-Aceto-2-hydroxybutanoate <=> (R)-3-Hydroxy-3-methyl-2-oxopentanoate (R05069, EC 1.1.1.86). Catalysed by ketol-acid reductoisomerase: ilvC.
8) (R)-3-Hydroxy-3-methyl-2-oxopentanoate => (R)-2,3-Dihydroxy-3-methylpentanoate. (R)-2,3-Dihydroxy-3-methylpentanoate + NADP+ <=> (R)-3-Hydroxy-3-methyl-2-oxopentanoate + NADPH + H+ (R05068, EC 1.1.1.86). Catalysed by ketol-acid reductoisomerase: ilvC.
9) (R)-2,3-Dihydroxy-3-methylpentanoate => (S)-3-Methyl-2-oxopentanoic acid. (R)-2,3-Dihydroxy-3-methylpentanoate <=> (S)-3-Methyl-2-oxopentanoic acid + H2O (R05070, EC 4.2.1.9). Catalysed by dihydroxy-acid dehydratase: ilvD.
10) (S)-3-Methyl-2-oxopentanoic acid <=> L-Isoleucine. L-Isoleucine + 2-Oxoglutarate <=> (S)-3-Methyl-2-oxopentanoic acid + L-Glutamate (R02199, EC 2.6.1.42). Catalysed by branched-chain amino acid aminotransferase: ilvE2, CLSA_c39860.

[Reaction sequence 2 (genes listed for only part of it)]
1) L-Aspartate => 4-Phospho-L-aspartate. ATP + L-Aspartate <=> ADP + 4-Phospho-L-aspartate (R00480, EC 2.7.2.4). Catalysed by aspartate kinase: yclM (CLSA_c11600), dapG (CLSA_c14500).
2) 4-Phospho-L-aspartate => L-Aspartate 4-semialdehyde. L-Aspartate 4-semialdehyde + Orthophosphate + NADP+ <=> 4-Phospho-L-aspartate + NADPH + H+ (R02291, EC 1.2.1.11). Catalysed by aspartate-semialdehyde dehydrogenase: asd (CLSA_c27500).
3) L-Aspartate 4-semialdehyde => L-Homoserine. L-Homoserine + NAD+ <=> L-Aspartate 4-semialdehyde + NADH + H+ (R01773, EC 1.1.1.3). Catalysed by homoserine dehydrogenase: hom (CLSA_c28350). Alternatively: L-Homoserine + NADP+ <=> L-Aspartate 4-semialdehyde + NADPH + H+ (R01775, EC 1.1.1.3). Catalysed by homoserine dehydrogenase: hom.
4) L-Homoserine => O-Succinyl-L-homoserine. Succinyl-CoA + L-Homoserine <=> CoA + O-Succinyl-L-homoserine (R01777, EC 2.3.1.46). Catalysed by homoserine O-succinyltransferase/O-acetyltransferase: metA (CLSA_c31870).
5) O-Succinyl-L-homoserine => L-Cystathionine. O-Succinyl-L-homoserine + L-Cysteine <=> L-Cystathionine + Succinate (R03260, EC 2.5.1.48). Catalysed by cystathionine gamma-synthase: CLSA_c02830.
6) From the product of step 3: L-Homoserine => O-Phospho-L-homoserine. ATP + L-Homoserine <=> ADP + O-Phospho-L-homoserine (R01771, EC 2.7.1.39). Catalysed by homoserine kinase: thrB (CLSA_c31510).
7) O-Phospho-L-homoserine => L-Cystathionine. Reaction R13363. No gene is listed for this step.
8) L-Cystathionine => L-Homocysteine. L-Cystathionine + H2O <=> L-Homocysteine + Ammonia + Pyruvate (R01286, EC 4.4.1.13). Catalysed by cysteine-S-conjugate beta-lyase: metC (CLSA_c02840).
9) L-Homocysteine => L-Methionine. 5-Methyltetrahydrofolate + L-Homocysteine <=> Tetrahydrofolate + L-Methionine (R00946, EC 2.1.1.13). Catalysed by 5-methyltetrahydrofolate--homocysteine methyltransferase: metH (CLSA_c30720); methionine synthase / methylenetetrahydrofolate reductase (NADH): CLSA_c17710.

[Reaction sequence 3]
1) 5-Phospho-alpha-D-ribose 1-diphosphate => 1-(5-Phospho-D-ribosyl)-ATP. 1-(5-Phospho-D-ribosyl)-ATP + Diphosphate <=> ATP + 5-Phospho-alpha-D-ribose 1-diphosphate (R01071, EC 2.4.2.17). Catalysed by ATP phosphoribosyltransferase: hisG (CLSA_c31350); ATP phosphoribosyltransferase regulatory subunit: hisZ (CLSA_c31360).
2) 1-(5-Phospho-D-ribosyl)-ATP => Phosphoribosyl-AMP. 1-(5-Phospho-D-ribosyl)-ATP + H2O <=> Phosphoribosyl-AMP + Diphosphate (R04035, EC 3.6.1.31). Catalysed by phosphoribosyl-ATP pyrophosphohydrolase: hisE (CLSA_c31270).
3) Phosphoribosyl-AMP => 5-(5-Phospho-D-ribosylaminoformimino)-1-(5-phosphoribosyl)-imidazole-4-carboxamide. Phosphoribosyl-AMP + H2O <=> 5-(5-Phospho-D-ribosylaminoformimino)-1-(5-phosphoribosyl)-imidazole-4-carboxamide (R04037, EC 3.5.4.19). Catalysed by phosphoribosyl-AMP cyclohydrolase: hisI (CLSA_c31280).
4) 5-(5-Phospho-D-ribosylaminoformimino)-1-(5-phosphoribosyl)-imidazole-4-carboxamide <=> N-(5'-Phospho-D-1'-ribulosylformimino)-5-amino-1-(5''-phospho-D-ribosyl)-4-imidazolecarboxamide (R04640, EC 5.3.1.16). Catalysed by phosphoribosylformimino-5-aminoimidazole carboxamide ribotide isomerase: hisA (CLSA_c31300).
5) N-(5'-Phospho-D-1'-ribulosylformimino)-5-amino-1-(5''-phospho-D-ribosyl)-4-imidazolecarboxamide => D-erythro-1-(Imidazol-4-yl)glycerol 3-phosphate. N-(5'-Phospho-D-1'-ribulosylformimino)-5-amino-1-(5''-phospho-D-ribosyl)-4-imidazolecarboxamide + L-Glutamine <=> D-erythro-1-(Imidazol-4-yl)glycerol 3-phosphate + 1-(5'-Phosphoribosyl)-5-amino-4-imidazolecarboxamide + L-Glutamate (R04558, EC 4.3.2.10). Catalysed by imidazole glycerol-phosphate synthase subunit HisF: hisF1 (CLSA_c31290), hisF2 (CLSA_c39570); imidazole glycerol-phosphate synthase subunit HisH: hisH1 (CLSA_c31310), hisH2 (CLSA_c39550).
6) D-erythro-1-(Imidazol-4-yl)glycerol 3-phosphate => 3-(Imidazol-4-yl)-2-oxopropyl phosphate. D-erythro-1-(Imidazol-4-yl)glycerol 3-phosphate <=> 3-(Imidazol-4-yl)-2-oxopropyl phosphate + H2O (R03457, EC 4.2.1.19). Catalysed by imidazoleglycerol-phosphate dehydratase: hisB (CLSA_c31320).
7) 3-(Imidazol-4-yl)-2-oxopropyl phosphate => L-Histidinol phosphate. L-Histidinol phosphate + 2-Oxoglutarate <=> 3-(Imidazol-4-yl)-2-oxopropyl phosphate + L-Glutamate (R03243, EC 2.6.1.9). Catalysed by histidinol-phosphate aminotransferase: hisC1 (CLSA_c17390), hisC2 (CLSA_c31330).
8) L-Histidinol phosphate => L-Histidinol. L-Histidinol phosphate + H2O <=> L-Histidinol + Orthophosphate (R03013, EC 3.1.3.15). Catalysed by histidinol-phosphatase (PHP family): hisK1 (CLSA_c15820), hisK2 (CLSA_c25720).
9) L-Histidinol => L-Histidinal. L-Histidinol + NAD+ <=> L-Histidinal + NADH + H+ (R03012, EC 1.1.1.23). Catalysed by histidinol dehydrogenase: hisD (CLSA_c31340).
10) L-Histidinal => L-Histidine. L-Histidinal + H2O + NAD+ <=> L-Histidine + NADH + H+ (R01163, EC 1.1.1.23). Catalysed by histidinol dehydrogenase: hisD.

[Reaction sequence 4]
1) Chorismate => Anthranilate. Chorismate + Ammonia <=> Anthranilate + Pyruvate + H2O (R00985, EC 4.1.3.27). Catalysed by anthranilate synthase component I: trpE2 (CLSA_c23620); anthranilate synthase component II: CLSA_c23610. Alternatively: Chorismate + L-Glutamine <=> Anthranilate + Pyruvate + L-Glutamate (R00986, EC 4.1.3.27). Catalysed by anthranilate synthase component I: trpE2; anthranilate synthase component II: CLSA_c23610.
2) Anthranilate => N-(5-Phospho-D-ribosyl)anthranilate. N-(5-Phospho-D-ribosyl)anthranilate + Diphosphate <=> Anthranilate + 5-Phospho-alpha-D-ribose 1-diphosphate (R01073, EC 2.4.2.18). Catalysed by anthranilate phosphoribosyltransferase: trpD (CLSA_c23600).
3) N-(5-Phospho-D-ribosyl)anthranilate <=> 1-(2-Carboxyphenylamino)-1-deoxy-D-ribulose 5-phosphate (R03509, EC 5.3.1.24). Catalysed by phosphoribosylanthranilate isomerase: trpF (CLSA_c23580).
4) 1-(2-Carboxyphenylamino)-1-deoxy-D-ribulose 5-phosphate => Indoleglycerol phosphate. 1-(2-Carboxyphenylamino)-1-deoxy-D-ribulose 5-phosphate <=> Indoleglycerol phosphate + CO2 + H2O (R03508, EC 4.1.1.48). Catalysed by indole-3-glycerol phosphate synthase: trpC (CLSA_c23590).
5) Indoleglycerol phosphate => L-Tryptophan. L-Serine + Indoleglycerol phosphate <=> L-Tryptophan + D-Glyceraldehyde 3-phosphate + H2O (R02722, EC 4.2.1.20). Catalysed by tryptophan synthase alpha chain: trpA (CLSA_c23560); tryptophan synthase beta chain: trpB (CLSA_c23570).

[Reaction sequence 5]
1) Glycerone phosphate <=> D-Glyceraldehyde 3-phosphate. D-Glyceraldehyde 3-phosphate <=> Glycerone phosphate (R01015, EC 5.3.1.1). Catalysed by triosephosphate isomerase (TIM): tpiA (CLSA_c40410).
2) D-Glyceraldehyde 3-phosphate <=> 3-Phospho-D-glyceroyl phosphate. D-Glyceraldehyde 3-phosphate + Orthophosphate + NAD+ <=> 3-Phospho-D-glyceroyl phosphate + NADH + H+ (R01061, EC 1.2.1.12). Catalysed by glyceraldehyde 3-phosphate dehydrogenase (phosphorylating): gap (CLSA_c40430).
3) 3-Phospho-D-glyceroyl phosphate <=> 3-Phospho-D-glycerate. ATP + 3-Phospho-D-glycerate <=> ADP + 3-Phospho-D-glyceroyl phosphate (R01512, EC 2.7.2.3). Catalysed by phosphoglycerate kinase: pgk (CLSA_c40420).
4) 3-Phospho-D-glycerate <=> 2-Phospho-D-glycerate. 2-Phospho-D-glycerate <=> 3-Phospho-D-glycerate (R01518, EC 5.4.2.12). Catalysed by 2,3-bisphosphoglycerate-independent phosphoglycerate mutase: gpmI (CLSA_c40400).
5) 2-Phospho-D-glycerate <=> Phosphoenolpyruvate. 2-Phospho-D-glycerate <=> Phosphoenolpyruvate + H2O (R00658, EC 4.2.1.11). Catalysed by enolase 1/2/3: eno (CLSA_c40370).
6) Phosphoenolpyruvate => Pyruvate. ATP + Pyruvate <=> ADP + Phosphoenolpyruvate (R00200, EC 2.7.1.40). Catalysed by pyruvate kinase: pykF (CLSA_c06060), ttuE (CLSA_c30600), pyk (CLSA_c42900).

[Reaction sequence 6]
1) L-Glutamate => N-Acetyl-L-glutamate. Acetyl-CoA + L-Glutamate <=> CoA + N-Acetyl-L-glutamate (R00259, EC 2.3.1.1). Catalysed by glutamate N-acetyltransferase / amino-acid N-acetyltransferase: argJ (CLSA_c07170); N-acetylglutamate synthase: CLSA_c16040.
2) N-Acetyl-L-glutamate => N-Acetyl-L-glutamate 5-phosphate. ATP + N-Acetyl-L-glutamate <=> ADP + N-Acetyl-L-glutamate 5-phosphate (R02649, EC 2.7.2.8). Catalysed by acetylglutamate kinase: argB (CLSA_c07160).
3) N-Acetyl-L-glutamate 5-phosphate => N-Acetyl-L-glutamate 5-semialdehyde. N-Acetyl-L-glutamate 5-semialdehyde + Orthophosphate + NADP+ <=> N-Acetyl-L-glutamate 5-phosphate + NADPH + H+ (R03443, EC 1.2.1.38). Catalysed by N-acetyl-gamma-glutamyl-phosphate reductase: argC (CLSA_c07180).
4) N-Acetyl-L-glutamate 5-semialdehyde => N-Acetylornithine. N-Acetylornithine + 2-Oxoglutarate <=> N-Acetyl-L-glutamate 5-semialdehyde + L-Glutamate (R02283, EC 2.6.1.11). Catalysed by acetylornithine/N-succinyldiaminopimelate aminotransferase: argD (CLSA_c07150).
5) N-Acetylornithine => L-Ornithine. N-Acetylornithine + L-Glutamate <=> L-Ornithine + N-Acetyl-L-glutamate (R02282, EC 2.3.1.35). Catalysed by glutamate N-acetyltransferase / amino-acid N-acetyltransferase: argJ.

[Reaction sequence 7]
1) D-Fructose 6-phosphate + D-Glyceraldehyde 3-phosphate <=> D-Erythrose 4-phosphate + D-Xylulose 5-phosphate (R01067, EC 2.2.1.1). Catalysed by transketolase: tkt1 (CLSA_c07600), tkt2 (CLSA_c32970), CLSA_c38360, CLSA_c38370, CLSA_c43110, CLSA_c43120.
2) D-Erythrose 4-phosphate + D-Fructose 6-phosphate <=> Sedoheptulose 7-phosphate + D-Glyceraldehyde 3-phosphate. Sedoheptulose 7-phosphate + D-Glyceraldehyde 3-phosphate <=> D-Erythrose 4-phosphate + D-Fructose 6-phosphate (R08575, EC 2.2.1.2). Catalysed by transaldolase: tal1 (CLSA_c07590), tal2 (CLSA_c32980), tal3 (CLSA_c38350).
3) Sedoheptulose 7-phosphate + D-Glyceraldehyde 3-phosphate <=> D-Ribose 5-phosphate + D-Xylulose 5-phosphate (R01641, EC 2.2.1.1). Catalysed by transketolase: tkt1, tkt2, CLSA_c38360, CLSA_c38370, CLSA_c43110, CLSA_c43120.
4) D-Xylulose 5-phosphate <=> D-Ribulose 5-phosphate. D-Ribulose 5-phosphate <=> D-Xylulose 5-phosphate (R01529, EC 5.1.3.1). Catalysed by ribulose-phosphate 3-epimerase: rpe (CLSA_c13740).
5) D-Ribulose 5-phosphate <=> D-Ribose 5-phosphate. D-Ribose 5-phosphate <=> D-Ribulose 5-phosphate (R01056, EC 5.3.1.6). Catalysed by ribose 5-phosphate isomerase A: rpiA (CLSA_c10260); ribose 5-phosphate isomerase B: ywlF1 (CLSA_c05040), ywlF2 (CLSA_c10220).

[Reaction sequence 8]
1) 3-Phospho-D-glycerate <=> 3-Phosphonooxypyruvate. 3-Phospho-D-glycerate + NAD+ <=> 3-Phosphonooxypyruvate + NADH + H+ (R01513, EC 1.1.1.95). Catalysed by D-3-phosphoglycerate dehydrogenase / 2-oxoglutarate reductase: serA (CLSA_c43970).
2) 3-Phosphonooxypyruvate <=> O-Phospho-L-serine. O-Phospho-L-serine + 2-Oxoglutarate <=> 3-Phosphonooxypyruvate + L-Glutamate (R04173, EC 2.6.1.52). Catalysed by phosphoserine aminotransferase: serC (CLSA_c07090).
3) O-Phospho-L-serine => L-Serine. O-Phospho-L-serine + H2O <=> L-Serine + Orthophosphate (R00582, EC 3.1.3.3). Catalysed by phosphoserine phosphatase: pspA (CLSA_c23660).

[Reaction sequence 9]
1) L-Glutamate => L-Glutamyl 5-phosphate. ATP + L-Glutamate <=> ADP + L-Glutamyl 5-phosphate (R00239, EC 2.7.2.11). Catalysed by glutamate 5-kinase: proB (CLSA_c00390).
2) L-Glutamyl 5-phosphate => L-Glutamate 5-semialdehyde. L-Glutamate 5-semialdehyde + Orthophosphate + NADP+ <=> L-Glutamyl 5-phosphate + NADPH + H+ (R03313, EC 1.2.1.41). Catalysed by glutamate-5-semialdehyde dehydrogenase: proA (CLSA_c00400).
3) L-Glutamate 5-semialdehyde => (S)-1-Pyrroline-5-carboxylate. L-Glutamate 5-semialdehyde <=> (S)-1-Pyrroline-5-carboxylate + H2O (R03314). Non-enzymatic.
4) (S)-1-Pyrroline-5-carboxylate => L-Proline. L-Proline + NADP+ <=> (S)-1-Pyrroline-5-carboxylate + NADPH + H+ (R01251, EC 1.5.1.2). Catalysed by pyrroline-5-carboxylate reductase: proC1 (CLSA_c05490), proC2 (CLSA_c45260).

[Reaction sequence 10]
1) Carbamoyl phosphate + L-Ornithine => L-Citrulline. Carbamoyl phosphate + L-Ornithine <=> Orthophosphate + L-Citrulline (R01398, EC 2.1.3.3). Catalysed by ornithine carbamoyltransferase: argF (CLSA_c07140), arcB2 (CLSA_c24000).
2) L-Citrulline + L-Aspartate => N-(L-Arginino)succinate. ATP + L-Citrulline + L-Aspartate <=> AMP + Diphosphate + N-(L-Arginino)succinate (R01954, EC 6.3.4.5). Catalysed by argininosuccinate synthase: argG (CLSA_c07200).
3) N-(L-Arginino)succinate => L-Arginine + Fumarate. N-(L-Arginino)succinate <=> Fumarate + L-Arginine (R01086, EC 4.3.2.1). Catalysed by argininosuccinate lyase: argH (CLSA_c07190).

[Reaction sequence 11]
1) L-Serine => O-Acetyl-L-serine. L-Serine + Acetyl-CoA <=> O-Acetyl-L-serine + CoA (R00586, EC 2.3.1.30). Catalysed by serine O-acetyltransferase: CLSA_c29730, cysE (CLSA_c40540).
2) O-Acetyl-L-serine + Hydrogen sulfide => L-Cysteine. O-Acetyl-L-serine + Hydrogen sulfide <=> L-Cysteine + Acetate (R00897, EC 2.5.1.47). Catalysed by cysteine synthase: cysK1 (CLSA_c08570), cysK2 (CLSA_c40550).

[Reaction sequence 12 (genes listed for only part of it)]
1) L-Aspartate => 4-Phospho-L-aspartate. Reaction R00480 (yclM, dapG), as in step 1 of reaction sequence 2.
2) 4-Phospho-L-aspartate => L-Aspartate 4-semialdehyde. Reaction R02291 (asd), as in step 2 of reaction sequence 2.
3) L-Aspartate 4-semialdehyde => (2S,4S)-4-Hydroxy-2,3,4,5-tetrahydrodipicolinate. L-Aspartate 4-semialdehyde + Pyruvate <=> (2S,4S)-4-Hydroxy-2,3,4,5-tetrahydrodipicolinate + H2O (R10147, EC 4.3.3.7). Catalysed by 4-hydroxy-tetrahydrodipicolinate synthase: dapA1 (CLSA_c25350), dapA2 (CLSA_c27510), dapA3 (CLSA_c42600), dapA4 (CLSA_c44780).
4) (2S,4S)-4-Hydroxy-2,3,4,5-tetrahydrodipicolinate => 2,3,4,5-Tetrahydrodipicolinate. 2,3,4,5-Tetrahydrodipicolinate + NAD+ + H2O <=> (2S,4S)-4-Hydroxy-2,3,4,5-tetrahydrodipicolinate + NADH + H+ (R04198, EC 1.17.1.8). Catalysed by 4-hydroxy-tetrahydrodipicolinate reductase: dapB (CLSA_c27520). Alternatively: 2,3,4,5-Tetrahydrodipicolinate + NADP+ + H2O <=> (2S,4S)-4-Hydroxy-2,3,4,5-tetrahydrodipicolinate + NADPH + H+ (R04199, EC 1.17.1.8). Catalysed by 4-hydroxy-tetrahydrodipicolinate reductase: dapB.
5) 2,3,4,5-Tetrahydrodipicolinate => N-Succinyl-2-L-amino-6-oxoheptanedioate. Succinyl-CoA + 2,3,4,5-Tetrahydrodipicolinate + H2O <=> CoA + N-Succinyl-2-L-amino-6-oxoheptanedioate (R04365, EC 2.3.1.117). Catalysed by 2,3,4,5-tetrahydropyridine-2,6-dicarboxylate N-succinyltransferase: dapH (CLSA_c27560).
6) N-Succinyl-2-L-amino-6-oxoheptanedioate => N-Succinyl-LL-2,6-diaminoheptanedioate. N-Succinyl-LL-2,6-diaminoheptanedioate + 2-Oxoglutarate <=> N-Succinyl-2-L-amino-6-oxoheptanedioate + L-Glutamate (R04475, EC 2.6.1.17). Catalysed by acetylornithine/N-succinyldiaminopimelate aminotransferase: argD.
7) N-Succinyl-LL-2,6-diaminoheptanedioate => LL-2,6-Diaminoheptanedioate. Reaction R02734. No gene is listed for this step.
8) LL-2,6-Diaminoheptanedioate <=> meso-2,6-Diaminoheptanedioate (R02735, EC 5.1.1.7). Catalysed by diaminopimelate epimerase: dapF (CLSA_c27140).
9) meso-2,6-Diaminoheptanedioate => L-Lysine. meso-2,6-Diaminoheptanedioate <=> L-Lysine + CO2 (R00451, EC 4.1.1.20). Catalysed by diaminopimelate decarboxylase: lysA (CLSA_c42720).

[Reaction sequence 13 (genes listed for only part of it)]
1) Phosphoenolpyruvate + D-Erythrose 4-phosphate => 2-Dehydro-3-deoxy-D-arabino-heptonate 7-phosphate. Phosphoenolpyruvate + D-Erythrose 4-phosphate + H2O <=> 2-Dehydro-3-deoxy-D-arabino-heptonate 7-phosphate + Orthophosphate (R01826, EC 2.5.1.54). Catalysed by 3-deoxy-7-phosphoheptulonate synthase: aroF1 (CLSA_c06800), aroF2 (CLSA_c06880).
2) 2-Dehydro-3-deoxy-D-arabino-heptonate 7-phosphate => 3-Dehydroquinate. 2-Dehydro-3-deoxy-D-arabino-heptonate 7-phosphate <=> 3-Dehydroquinate + Orthophosphate (R03083, EC 4.2.3.4). Catalysed by 3-dehydroquinate synthase: aroB (CLSA_c06810).
3) 3-Dehydroquinate => 3-Dehydroshikimate. 3-Dehydroquinate <=> 3-Dehydroshikimate + H2O (R03084, EC 4.2.1.10). Catalysed by 3-dehydroquinate dehydratase I: aroD (CLSA_c14940).
4) 3-Dehydroshikimate => Shikimate. Reaction R02413. No gene is listed for this step.
5) Shikimate => Shikimate 3-phosphate. ATP + Shikimate <=> ADP + Shikimate 3-phosphate (R02412, EC 2.7.1.71). Catalysed by shikimate kinase: aroK (CLSA_c06860).
6) Shikimate 3-phosphate => 5-O-(1-Carboxyvinyl)-3-phosphoshikimate. Phosphoenolpyruvate + Shikimate 3-phosphate <=> Orthophosphate + 5-O-(1-Carboxyvinyl)-3-phosphoshikimate (R03460, EC 2.5.1.19). Catalysed by 3-phosphoshikimate 1-carboxyvinyltransferase: aroA (CLSA_c06820).
7) 5-O-(1-Carboxyvinyl)-3-phosphoshikimate => Chorismate. 5-O-(1-Carboxyvinyl)-3-phosphoshikimate <=> Chorismate + Orthophosphate (R01714, EC 4.2.3.5). Catalysed by chorismate synthase: aroC (CLSA_c06830).

[Reaction sequence 14 (genes listed for only part of it)]
1) L-Methionine => S-Adenosyl-L-methionine. Orthophosphate + Diphosphate + S-Adenosyl-L-methionine <=> ATP + L-Methionine + H2O (R00177, EC 2.5.1.6). Catalysed by S-adenosylmethionine synthetase: metK (CLSA_c05320).
2) S-Adenosyl-L-methionine <=> S-Adenosyl-L-homocysteine (R10404, EC 2.1.1.-). Catalysed by putative AdoMet-dependent methyltransferase: CLSA_c34520.
3) S-Adenosyl-L-homocysteine => S-Ribosyl-L-homocysteine. S-Adenosyl-L-homocysteine + H2O <=> S-Ribosyl-L-homocysteine + Adenine (R00194, EC 3.2.2.9). Catalysed by adenosylhomocysteine nucleosidase: mtnN (CLSA_c43930).
4) S-Ribosyl-L-homocysteine => L-Homocysteine. S-Ribosyl-L-homocysteine <=> (S)-4,5-Dihydroxypentane-2,3-dione + L-Homocysteine (R01291, EC 4.4.1.21). Catalysed by S-ribosylhomocysteine lyase: luxS (CLSA_c30740).
5) L-Homocysteine => L-Cystathionine. Reaction R10305. No gene is listed for this step.
6) L-Cystathionine => L-Cysteine. Reaction R01001. No gene is listed for this step.

[Reaction sequence 15]
1) Chorismate <=> Prephenate (R01715, EC 5.4.99.5). Catalysed by chorismate mutase: CLSA_c31500; chorismate mutase / prephenate dehydratase: CLSA_c06840.
2) Prephenate => Phenylpyruvate. Prephenate <=> Phenylpyruvate + H2O + CO2 (R01373, EC 4.2.1.51). Catalysed by chorismate mutase / prephenate dehydratase: CLSA_c06840.
3) Phenylpyruvate => L-Phenylalanine. L-Phenylalanine + 2-Oxoglutarate <=> Phenylpyruvate + L-Glutamate (R00694, EC 2.6.1.1, 2.6.1.9). Catalysed by aspartate aminotransferase: aspB (CLSA_c39880); histidinol-phosphate aminotransferase: hisC1, hisC2; aspartate aminotransferase: yhdR (CLSA_c17830).

[Reaction sequence 16]
1) Chorismate => Prephenate. Reaction R01715 (CLSA_c31500, CLSA_c06840), as in step 1 of reaction sequence 15.
2) Prephenate => 3-(4-Hydroxyphenyl)pyruvate. Prephenate + NAD+ <=> 3-(4-Hydroxyphenyl)pyruvate + CO2 + NADH + H+ (R01728, EC 1.3.1.12). Catalysed by prephenate dehydrogenase: tyrA (CLSA_c06890).
3) 3-(4-Hydroxyphenyl)pyruvate => L-Tyrosine. L-Tyrosine + 2-Oxoglutarate <=> 3-(4-Hydroxyphenyl)pyruvate + L-Glutamate (R00734, EC 2.6.1.1, 2.6.1.9). Catalysed by aspartate aminotransferase: aspB; histidinol-phosphate aminotransferase: hisC1, hisC2; aspartate aminotransferase: yhdR.

[Reaction sequence 17 (genes listed for only part of it)]
1) Pyruvate => (R)-2-Methylmalate. Reaction R07399. No gene is listed for this step.
2) (R)-2-Methylmalate => 2-Methylmaleate. (R)-2-Methylmalate <=> 2-Methylmaleate + H2O (R03896, EC 4.2.1.35). Catalysed by 3-isopropylmalate/(R)-2-methylmalate dehydratase large subunit: leuC1 (CLSA_c02690); 3-isopropylmalate/(R)-2-methylmalate dehydratase small subunit: leuD (CLSA_c02700).
3) 2-Methylmaleate => D-erythro-3-Methylmalate. 2-Methylmaleate + H2O <=> D-erythro-3-Methylmalate (R03898, EC 4.2.1.35). Catalysed by 3-isopropylmalate/(R)-2-methylmalate dehydratase large subunit: leuC1; 3-isopropylmalate/(R)-2-methylmalate dehydratase small subunit: leuD.
4) D-erythro-3-Methylmalate => 2-Oxobutanoate. 2-Oxobutanoate + CO2 + NADH + H+ <=> D-erythro-3-Methylmalate + NAD+ (R00994, EC 1.1.1.85). Catalysed by 3-isopropylmalate dehydrogenase: leuB (CLSA_c02710).

[Reaction sequence 18 (genes listed for only part of it)]
1) D-Ribulose 5-phosphate + Formaldehyde <=> D-arabino-Hex-3-ulose 6-phosphate. Reaction R05338. No gene is listed for this step.
2) D-arabino-Hex-3-ulose 6-phosphate <=> D-Fructose 6-phosphate. Reaction R05339. No gene is listed for this step.
3) D-Fructose 6-phosphate <=> D-Fructose 1,6-bisphosphate. ATP + D-Fructose 6-phosphate <=> ADP + D-Fructose 1,6-bisphosphate (R00756, EC 2.7.1.11). Catalysed by 6-phosphofructokinase 1: pfkA (CLSA_c42910); ATP-dependent phosphofructokinase / diphosphate-dependent phosphofructokinase: pfkA2 (CLSA_c12430), pfp (CLSA_c40070).
4) D-Fructose 1,6-bisphosphate <=> D-Glyceraldehyde 3-phosphate. D-Fructose 1,6-bisphosphate <=> Glycerone phosphate + D-Glyceraldehyde 3-phosphate (R01068, EC 4.1.2.13). Catalysed by fructose-bisphosphate aldolase, class II: iolJ (CLSA_c12110), fba (CLSA_c23500).

[Reaction sequence 19 (genes listed for only part of it)]
1) Oxaloacetate + Acetyl-CoA => Citrate. Reaction R00351. No gene is listed for this step.
2) Citrate => Isocitrate. Citrate <=> cis-Aconitate + H2O (R01325, EC 4.2.1.3). Catalysed by aconitate hydratase A / 2-methylisocitrate dehydratase: leuC2 (CLSA_c00880). Then: Isocitrate <=> cis-Aconitate + H2O (R01900, EC 4.2.1.3). Catalysed by aconitate hydratase A / 2-methylisocitrate dehydratase: leuC2. Alternatively: Citrate <=> Isocitrate (R01324, EC 4.2.1.3). Catalysed by aconitate hydratase A / 2-methylisocitrate dehydratase: leuC2.
3) Isocitrate => 2-Oxoglutarate. Isocitrate + NADP+ <=> Oxalosuccinate + NADPH + H+ (R01899, EC 1.1.1.42). Catalysed by isocitrate dehydrogenase: icd (CLSA_c11660). Then: Oxalosuccinate <=> 2-Oxoglutarate + CO2 (R00268, EC 1.1.1.42). Catalysed by isocitrate dehydrogenase: icd. Alternatively: Isocitrate + NADP+ <=> 2-Oxoglutarate + CO2 + NADPH + H+ (R00267, EC 1.1.1.42). Catalysed by isocitrate dehydrogenase: icd.

[Further reactions]
- L-Threonine => 2-Oxobutanoate. L-Threonine <=> 2-Oxobutanoate + Ammonia (R00996, EC 4.3.1.19). Catalysed by threonine dehydratase: ilvA (CLSA_c28180).
- O-Phospho-L-homoserine => L-Threonine. O-Phospho-L-homoserine + H2O <=> L-Threonine + Orthophosphate (R01466, EC 4.2.3.1). Catalysed by threonine synthase: thrC (CLSA_c31520).
- L-Arogenate => L-Phenylalanine. L-Arogenate <=> L-Phenylalanine + H2O + CO2 (R00691, EC 4.2.1.51). Catalysed by chorismate mutase / prephenate dehydratase: CLSA_c06840.
- D-Ribose 5-phosphate => 5-Phospho-alpha-D-ribose 1-diphosphate. ATP + D-Ribose 5-phosphate <=> AMP + 5-Phospho-alpha-D-ribose 1-diphosphate (R01049, EC 2.7.6.1). Catalysed by ribose-phosphate pyrophosphokinase: prs1 (CLSA_c01070), CLSA_c15780, prs2 (CLSA_c25790).
- Pyruvate => Oxaloacetate. ATP + Pyruvate + HCO3- <=> ADP + Orthophosphate + Oxaloacetate (R00344, EC 6.4.1.1). Catalysed by pyruvate carboxylase: pyc (CLSA_c10210).
- 3-Methyl-2-oxobutanoic acid => alpha-Isopropylmalate. alpha-Isopropylmalate + CoA <=> Acetyl-CoA + 3-Methyl-2-oxobutanoic acid + H2O (R01213, EC 2.3.3.13). Catalysed by 2-isopropylmalate synthase: CLSA_c02680, leuA1 (CLSA_c17360).
- alpha-Isopropylmalate => (2R,3S)-3-Isopropylmalate. (2R,3S)-3-Isopropylmalate <=> alpha-Isopropylmalate (R10170, EC 4.2.1.33). Catalysed by 3-isopropylmalate/(R)-2-methylmalate dehydratase large subunit: leuC1; 3-isopropylmalate/(R)-2-methylmalate dehydratase small subunit: leuD.
- (2R,3S)-3-Isopropylmalate => 4-Methyl-2-oxopentanoate. (2R,3S)-3-Isopropylmalate + NAD+ <=> 4-Methyl-2-oxopentanoate + CO2 + NADH + H+ (R10052, EC 1.1.1.85). Catalysed by 3-isopropylmalate dehydrogenase: leuB.
- L-Aspartate <=> Oxaloacetate. L-Aspartate + 2-Oxoglutarate <=> Oxaloacetate + L-Glutamate (R00355, EC 2.6.1.1). Catalysed by aspartate aminotransferase: aspB; aspartate aminotransferase: yhdR.
- L-Aspartate => L-Alanine. L-Aspartate <=> L-Alanine + CO2 (R00397, EC 4.1.1.12). Catalysed by aspartate 4-decarboxylase: CLSA_c16110.
- L-Aspartate => L-Asparagine. ATP + L-Aspartate + L-Glutamine + H2O <=> AMP + Diphosphate + L-Asparagine + L-Glutamate (R00578, EC 6.3.5.4). Catalysed by asparagine synthase (glutamine-hydrolysing): asnO (CLSA_c12790), CLSA_c18850, CLSA_c24850, CLSA_c28400.
- L-Glutamate => L-Glutamine. ATP + L-Glutamate + Ammonia <=> ADP + Orthophosphate + L-Glutamine (R00253, EC 6.3.1.2). Catalysed by glutamine synthetase: glnA1 (CLSA_c11610), glnA2 (CLSA_c25660).
- L-Glutamine => L-Glutamate. 2 L-Glutamate + NADP+ <=> L-Glutamine + 2-Oxoglutarate + NADPH + H+ (R00114, EC 1.4.1.13). Catalysed by glutamate synthase (NADPH) large chain: gltB1 (CLSA_c11630); glutamate synthase (NADPH) small chain: CLSA_c08810, gltB2 (CLSA_c11640), sudA (CLSA_c16160), CLSA_c17720, CLSA_c34790, CLSA_c40740.
- L-Threonine <=> Glycine. L-Threonine <=> Glycine + Acetaldehyde (R00751, EC 4.1.2.48). Catalysed by threonine aldolase: ltaE (CLSA_c38790).
- Glycine <=> L-Serine. 5,10-Methylenetetrahydrofolate + Glycine + H2O <=> Tetrahydrofolate + L-Serine (R00945, EC 2.1.2.1). Catalysed by glycine hydroxymethyltransferase: glyA (CLSA_c27950).
- L-Serine => Pyruvate. L-Serine <=> Pyruvate + Ammonia (R00220, EC 4.3.1.17, 4.3.1.19). Catalysed by L-serine dehydratase: sdhB (CLSA_c07250), sdaAA (CLSA_c07260); threonine dehydratase: ilvA.
- (S)-1-Pyrroline-5-carboxylate => L-Proline. L-Proline + NAD+ <=> (S)-1-Pyrroline-5-carboxylate + NADH + H+ (R01248, EC 1.5.1.2). Catalysed by pyrroline-5-carboxylate reductase: proC1, proC2.
- O-Phospho-L-serine => L-Cysteine. O-Phospho-L-serine + Hydrogen sulfide <=> L-Cysteine + Orthophosphate (R07274, EC 2.5.1.47). Catalysed by cysteine synthase: cysK1, cysK2.
- L-Histidinol => L-Histidine. L-Histidinol + 2 NAD+ + H2O <=> L-Histidine + 2 NADH + 2 H+ (R01158, EC 1.1.1.23). Catalysed by histidinol dehydrogenase: hisD.
- L-Leucine <=> 4-Methyl-2-oxopentanoate. L-Leucine + 2-Oxoglutarate <=> 4-Methyl-2-oxopentanoate + L-Glutamate (R01090, EC 2.6.1.42). Catalysed by branched-chain amino acid aminotransferase: ilvE2, CLSA_c39860.

The pathway described above: Biosynthesis of amino acids - Clostridium saccharobutylicum
KEGG pathway csb01230
Class: Pathway map

[Modules complete in this genome]
- Valine/isoleucine biosynthesis, pyruvate => valine / 2-oxobutanoate => isoleucine (M00019)
- Serine biosynthesis, glycerate-3P => serine (M00020)
- Cysteine biosynthesis, serine => cysteine (M00021)
- Tryptophan biosynthesis, chorismate => tryptophan (M00023)
- Histidine biosynthesis, PRPP => histidine (M00026)
- Ornithine biosynthesis, glutamate => ornithine (M00028)
- Glycolysis, core module involving three-carbon compounds (M00002)
- PRPP biosynthesis, ribose-5P => PRPP (M00005)
- Pentose phosphate pathway, non-oxidative phase, fructose-6P => ribose-5P (M00007)
- Proline biosynthesis, glutamate => proline (M00015)
- Methionine biosynthesis, aspartate => homoserine => methionine (M00017)
- Threonine biosynthesis, aspartate => homoserine => threonine (M00018)
- Isoleucine biosynthesis, threonine => 2-oxobutanoate => isoleucine (M00570)
- Leucine biosynthesis, 2-oxoisovalerate => 2-oxoisocaproate (M00432)
- Arginine biosynthesis, ornithine => arginine (M00844)
